1305786.3 (emmamglass/ProbioticsAndWomensHealth): Valine, leucine and isoleucine biosynthesis
Organism: Kingella kingae KK12
17 reactions and 11 genes.
The model file names no subsystems; reactions are grouped by the subsystem or pathway that their identifiers have in BiGG, VMH, KEGG or MetaCyc, so a group may be only a fragment of its pathway.
The model names genes by KEGG entries, such as kki:KKKWG1_0181. These are probably homologs, not this organism's own genes.

1. Dihydroxy-Acid Dehydratase (rxn27818_c), EC 4.2.1.9
   2,3-Dihydroxy-3-methylvalerate -> 3MOP + H2O  (cytosol)
   Genes: kki:KKKWG1_0181

2. (2R,3S)-3-isopropylmalate:NAD+ oxidoreductase (rxn37956_c), EC 1.1.1.85
   3-Isopropylmalate + NAD <-> 2-isopropyl-3-oxosuccinate + NADH + H+  (cytosol)
   Genes: kki:KKKWG1_0676

3. Valine--Pyruvate Aminotransferase (rxn29946_c), EC 2.6.1.66
   L-Valine + Pyruvate <-> L-Alanine + 3-Methyl-2-oxobutanoate  (cytosol)
   Genes: kki:KKKWG1_0610 or lhk:LHK_02491

4. 2-Isopropylmalate Synthase (rxn30151_c), EC 2.3.3.13, 4.1.3.12
   H2O + Acetyl-CoA + 3-Methyl-2-oxobutanoate -> 2-Isopropylmalate + CoA + H+  (cytosol)
   Genes: kki:KKKWG1_2205

5. Isopropylmalate Isomerase (rxn27543_c), EC 4.2.1.33
   2-Isopropylmalate <-> 2-Isopropylmaleate + H2O  (cytosol)
   Genes: kki:KKKWG1_1995 or kki:KKKWG1_1998

6. Isopropylmalate Isomerase (rxn33015_c), EC 4.2.1.33
   3-Isopropylmalate <-> H2O + 2-Isopropylmaleate  (cytosol)
   Genes: kki:KKKWG1_1995 or kki:KKKWG1_1998

7. (S)-2-acetolactate pyruvate-lyase (carboxylating) (rxn30334_c), EC 2.2.1.6, 4.1.3.18
   2 Pyruvate + H+ -> CO2 + (2S)-2-hydroxy-2-methyl-3-oxobutanoate  (cytosol)
   Genes: kki:KKKWG1_1217 or kki:KKKWG1_1216 or rub:GBA63_11955

8. (R)-2,3-Dihydroxy-3-methylbutanoate:NADP+ oxidoreductase (isomerizing) (rxn35351_c), EC 1.1.1.86
   NADPH + H+ + (2S)-2-hydroxy-2-methyl-3-oxobutanoate <-> NADP + (2R)-2,3-dihydroxy-3-methylbutanoate  (cytosol)
   Genes: kki:KKKWG1_1458

9. (R)-2,3-Dihydroxy-3-methylbutanoate hydro-lyase (rxn35527_c), EC 4.2.1.9
   (2R)-2,3-dihydroxy-3-methylbutanoate -> 3-Methyl-2-oxobutanoate + H2O  (cytosol)
   Genes: kki:KKKWG1_0181

10. (S)-2-Acetolactate methylmutase (rxn32500_c), EC 1.1.1.86, 5.4.99.3
   (2S)-2-hydroxy-2-methyl-3-oxobutanoate <-> 2-Oxo-3-hydroxyisovalerate  (cytosol)
   Genes: kki:KKKWG1_1458

11. (R)-2,3-Dihydroxy-3-methylbutanoate:NADP+ oxidoreductase (rxn31783_c), EC 1.1.1.86
   NADP + 2,3-Dihydroxy-isovalerate <-> NADPH + H+ + 2-Oxo-3-hydroxyisovalerate  (cytosol)
   Genes: kki:KKKWG1_1458

12. (R)-2,3-Dihydroxy-3-methylpentanoate:NADP+ oxidoreductase (rxn31982_c), EC 1.1.1.86
   NADP + 2,3-Dihydroxy-3-methylvalerate <-> NADPH + H+ + (R)-3-Hydroxy-3-methyl-2-oxopentanoate  (cytosol)
   Genes: kki:KKKWG1_1458

13. (S)-2-Aceto-2-hydroxybutanoate:NADP+ oxidoreductase (isomerizing) (rxn32798_c), EC 1.1.1.86, 5.4.99.3
   2-Aceto-2-hydroxybutanoate <-> (R)-3-Hydroxy-3-methyl-2-oxopentanoate  (cytosol)
   Genes: kki:KKKWG1_1458

14. (R)-2-Methylmalate Hydro-Lyase (rxn32196_c), EC 4.2.1.35
   D-Citramalate <-> H2O + Citraconate  (cytosol)
   Genes: kki:KKKWG1_1995 or kki:KKKWG1_1998

15. 2-methylmaleate hydratase (rxn33387_c)
   Citraconate + H2O <-> D-erythro-3-Methylmalate  (cytosol)
   Genes: kki:KKKWG1_1995 or kki:KKKWG1_1998

16. (2R,3S)-3-methylmalate:NAD+ oxidoreductase (rxn32091_c), EC 1.1.1.85
   D-erythro-3-Methylmalate + NAD -> 2-Oxobutyrate + NADH + CO2  (cytosol)
   Genes: kki:KKKWG1_0676

17. Acetolactate Synthase (rxn27667_c), EC 2.2.1.6
   Pyruvate + H+ + 2-Oxobutyrate <-> CO2 + 2-Aceto-2-hydroxybutanoate  (cytosol)
   Genes: kki:KKKWG1_1217 or kki:KKKWG1_1216 or rub:GBA63_11955